Starch and sucrose metabolism in Lactobacillus rhamnosus ATCC 21052
Subsystem of AGORA2 Lactobacillus rhamnosus ATCC 21052, a genome-scale metabolic model of Lactobacillus rhamnosus ATCC 21052, version 2.01. It holds 23 reactions and 28 genes.
Reactions are grouped by the subsystem they have in other AGORA2 strains.

reaction | equation | compartment | EC | gene rule | PMID
1,4-beta-D-Glucan glucohydrolase | cellobiose + H2O → 2 D-glucose | cytoplasm | 3.2.1.21 | HMPREF0541_RS03475 | -
beta-glucosidase (methyl-alpha-D-glucoside) | H2O + alpha-Methyl-D-glucoside ⇌ D-glucose + methanol | cytoplasm | 3.2.1.21 | HMPREF0541_RS03475 | -
beta-glucosidase | H2O + beta-Methylglucoside ⇌ D-glucose + methanol | cytoplasm | 3.2.1.21 | HMPREF0541_RS03475 | -
Maltose phosphorylase | Maltose + phosphate ⇌ beta D-Glucose 1-phosphate + D-glucose | cytoplasm | 2.4.1.8 | (HMPREF0541_RS05780 or WP_005713684.1) and HMPREF0541_RS05780 | -
alpha,alpha-Trehalose:orthophosphate beta-D-glucosyltransferase | phosphate + Trehalose ⇌ beta D-Glucose 1-phosphate + D-glucose | cytoplasm | 2.4.1.64 | (HMPREF0541_RS05780 or WP_005713684.1) and HMPREF0541_RS05780 | -
Sucrose:sucrose 1F-beta-D-fructosyltransferase | 2 Sucrose ⇌ 1F-beta-D-Fructosylsucrose + D-glucose | cytoplasm | - | WP_005712154.1 or WP_005712384.1 or HMPREF0541_RS04155 or HMPREF0541_RS04875 | -
Maltodextrin glucosidase (dextrin) | Dextrin + 5 H2O → 6 D-glucose | cytoplasm | 3.2.1.20 | WP_005685062.1 or HMPREF0541_RS04520 or HMPREF0541_RS10765 or WP_005712270.1 | -
beta-fructofuranosidase | H2O + Sucrose 6-phosphate → D-Fructose + D-Glucose 6-phosphate | cytoplasm | 3.2.1.26 | - | -
glycogen synthase (ADPGlc) | ADP alpha-D-glucoside(2-) → ADP + Glycogen + H+ | cytoplasm | 2.4.1.21 | HMPREF0541_RS02250 | -
glycogen phosphorylase | Glycogen + phosphate → D-Glucose 1-phosphate | cytoplasm | - | WP_005712902.1 or HMPREF0541_RS02255 | -
3 phospho D glyceroyl phosphate alpha D glucose 1 phosphate 6 phosphotransferase | 3-Phospho-D-glyceroyl phosphate + D-Glucose 1-phosphate → 3-Phospho-D-glycerate + Alpha-D-Glucose 1,6-bisphosphate | cytoplasm | - | HMPREF0541_RS09725 or pfkA [WP_005686462.1] | -
D Glucose 1 phosphate D glucose 1 phosphate 6 phosphotransferase irreversible | 2 D-Glucose 1-phosphate + H+ → Alpha-D-Glucose 1,6-bisphosphate + D-glucose | cytoplasm | - | WP_005714299.1 or WP_005710809.1 or WP_005712251.1 | -
Isomaltose 6-alpha-D-glucanohydrolase | H2O + Isomaltose, Brachiose → 2 D-glucose | cytoplasm | 3.2.1.10 | HMPREF0541_RS04520 or WP_005685062.1 or WP_005712270.1 or HMPREF0541_RS10765 | -
maltose-6-phosphate hydrolase | H2O + Maltose 6-phosphate → D-Glucose 6-phosphate + D-glucose | cytoplasm | 3.2.1.122 | HMPREF0541_RS10690 or HMPREF0541_RS04645 | -
Maltodextrin glucosidase (maltoheptaose) | H2O + maltoheptaose → D-glucose + Maltohexaose | cytoplasm | 3.2.1.1 | WP_005712270.1 or HMPREF0541_RS10765 or HMPREF0541_RS04520 or WP_005685062.1 | -
Maltodextrin glucosidase (maltohexaose) | H2O + Maltohexaose → D-glucose + maltopentaose | cytoplasm | 3.2.1.1 | WP_005712270.1 or HMPREF0541_RS10765 or HMPREF0541_RS04520 or WP_005685062.1 | -
Maltodextrin glucosidase (maltopentaose) | H2O + maltopentaose → D-glucose + Maltotetraose | cytoplasm | 3.2.1.1 | WP_005712270.1 or HMPREF0541_RS10765 or WP_005685062.1 or HMPREF0541_RS04520 | -
Maltodextrin glucosidase (maltotetraose) | H2O + Maltotetraose → D-glucose + maltotriose | cytoplasm | 3.2.1.1 | HMPREF0541_RS04520 or WP_005685062.1 or HMPREF0541_RS10765 or WP_005712270.1 | -
Maltodextrin Glucosidase (Maltotriose) | H2O + maltotriose → D-glucose + Maltose | cytoplasm | 3.2.1.20 | WP_005712270.1 or HMPREF0541_RS10765 or WP_005685062.1 or HMPREF0541_RS04520 | -
Alpha-Glucosidase | H2O + Maltose → 2 D-glucose | cytoplasm | 3.2.1.20 | HMPREF0541_RS10765 or WP_005712270.1 or HMPREF0541_RS04520 or WP_005685062.1 or WP_005712158.1 or WP_005713027.1 or HMPREF0541_RS04860 | -
maltose O-acetyltransferase | Acetyl-CoA + Maltose ⇌ Acetyl-maltose + CoA | cytoplasm | 2.3.1.79 | EL173_RS00205 [WP_005687952.1] | -
trehalose-6-phosphate hydrolase | H2O + alpha,alpha-Trehalose 6-phosphate → D-Glucose 6-phosphate + D-glucose | cytoplasm | 3.2.1.93 | HMPREF0541_RS03830 | -
Alpha, Alpha-Trehalase | H2O + Trehalose → 2 D-glucose | cytoplasm | 3.2.1.28 | HMPREF0541_RS12095 or uidA [WP_005687546.1] | -